Folate metabolism in Salmonella enterica subsp enterica serovar Agona str 70 E 05
Subsystem of AGORA2 Salmonella enterica subsp enterica serovar Agona str 70 E 05, a genome-scale metabolic model of Salmonella enterica subsp enterica serovar Agona str 70 E 05, version 2.01. It holds 28 reactions and 29 genes.

1. 4-amino-4-deoxychorismate synthase (ADCS), EC 2.6.1.85
   chorismate + L-glutamine → 4-amino-4-deoxychorismate + L-glutamate  (cytosol)
   Genes: 1265672.3.2571_22.peg or 1265672.3.3173_21.peg
   MetaNetX MNXR30623

2. 4-aminobenzoate synthase (ADCL), EC 4.1.3.38
   4-amino-4-deoxychorismate → 4-Aminobenzoate + H+ + Pyruvate  (cytosol)
   Genes: 1265672.3.3083.peg
   MetaNetX MNXR467

3. dihydropteroate synthase (DHPS), EC 2.5.1.15
   2-Amino-4-hydroxy-6-hydroxymethyl-7,8-dihydropteridine + 4-Aminobenzoate → Dihydropteroate + H2O  (cytosol)
   Genes: (SA70_RS08205 or WP_000764711.1) or WP_000445179.1
   MetaNetX MNXR1587

4. dihydrofolate synthase (DHFS), EC 6.3.2.12
   ATP + Dihydropteroate + L-glutamate → ADP + 7,8-Dihydrofolate + H+ + phosphate  (cytosol)
   Genes: 1265672.3.133_11_19.peg
   MetaNetX MNXR32670

5. dihydrofolate reductase (DHFOR2), EC 1.5.1.3
   7,8-Dihydrofolate + NADP+ ⇌ Folate + NADPH  (cytosol)
   Genes: WP_000624379.1 or SA70_RS05065
   MetaNetX MNXR2269

6. Dihydrofolate Reductase (DHFR), EC 1.5.1.3
   7,8-Dihydrofolate + H+ + NADPH ⇌ NADP+ + 5,6,7,8-Tetrahydrofolate  (cytosol)
   Genes: 1265672.3.1036_12.peg
   Rhea 15012; KEGG R00939; MetaNetX MNXR97401

7. 5-Formyltetrahydrofolate:L-glutamate N-formiminotransferase (5MTHFGLUNFT)
   5-formyltetrahydrofolate(2-) + L-glutamate ⇌ H+ + N-Formyl-L-glutamate + 5,6,7,8-Tetrahydrofolate  (cytosol)
   Genes: WP_001285165.1 or SA70_RS22940

8. TetrahydrofolateL-glutamate gamma-ligase (ADP-forming) (FPGS_tm), EC 6.3.2.17
   ATP + L-glutamate + 5,6,7,8-Tetrahydrofolate → ADP + H+ + phosphate + Tetrahydrofolyl-[Glu](2)  (cytosol)
   Genes: 1265672.3.133_11_19.peg
   MetaNetX MNXR82872

9. Glutamate formiminotransferase (EC 2.1.2.5) @ Glutamate formyltransferase (GLUFORT)
   5-Formiminotetrahydrofolate + L-glutamate ⇌ N-Formimidoyl-L-glutamate + H+ + 5,6,7,8-Tetrahydrofolate  (cytosol)
   Genes: SA70_RS22940 or WP_001285165.1
   MetaNetX MNXR32839

10. Glycine Cleavage System (GLYCL), EC 2.1.2.10
   Glycine + NAD+ + 5,6,7,8-Tetrahydrofolate → CO2 + 5,10-Methylenetetrahydrofolate + NADH + Ammonium  (cytosol)
   Genes: WP_000972961.1 or (WP_001028589.1 or SA70_RS09105)
   MetaNetX MNXR83036

11. methylenetetrahydrofolate reductase NADPH2 (METFR), EC 1.5.1.20
   5-Methyltetrahydrofolate + NADP+ ⇌ 2 H+ + 5,10-Methylenetetrahydrofolate + NADPH  (cytosol)
   Genes: WP_000007508.1 or SA70_RS18145
   MetaNetX MNXR3645

12. Methylenetetrahydrofolate Dehydrogenase (NADP) (MTHFD), EC 1.5.1.5
   5,10-Methylenetetrahydrofolate + NADP+ ⇌ 5,10-Methenyltetrahydrofolate + NADPH  (cytosol)
   Genes: SA70_RS02240 and SA70_RS02240
   Rhea 22815; KEGG R01220; MetaNetX MNXR101749

13. aminomethyltransferase (FOMETR)
   5-formyltetrahydrofolate(2-) + H+ ⇌ H2O + 5,10-Methenyltetrahydrofolate  (cytosol)
   Genes: SA70_RS09105 or WP_001028589.1
   MetaNetX MNXR2272

14. Methenyltetrahydrofolate Cyclohydrolase (MTHFC), EC 3.5.4.9
   H2O + 5,10-Methenyltetrahydrofolate ⇌ 10-Formyltetrahydrofolate + H+  (cytosol)
   Genes: SA70_RS02240 and SA70_RS02240
   Rhea 23703; KEGG R01655; MetaNetX MNXR101748

15. Folylpolyglutamate Synthetase (10Fthf) (FPGS7), EC 6.3.2.17
   10-Formyltetrahydrofolate + ATP + 4 L-glutamate → 10-formyltetrahydrofolate-[Glu](5) + ADP + 3 H2O + H+ + phosphate  (cytosol)
   Genes: SA70_RS00670 and SA70_RS00670
   MetaNetX MNXR81305

16. formyltetrahydrofolate deformylase (FTHFD), EC 3.5.1.10
   10-Formyltetrahydrofolate + H2O → Formate + H+ + 5,6,7,8-Tetrahydrofolate  (cytosol)
   Genes: WP_001191152.1 or SA70_RS12135
   MetaNetX MNXR2317

17. rxn03005 (THFHL)
   N2-Formyl-N1-(5-phospho-D-ribosyl)glycinamide + 2 H+ + 5,6,7,8-Tetrahydrofolate ⇌ N1-(5-Phospho-D-ribosyl)glycinamide + H2O + 5,10-Methenyltetrahydrofolate  (cytosol)
   Genes: SA70_RS09105 or WP_001028589.1

18. dihydropteroate synthase (FOLD3), EC 2.5.1.15
   2-Amino-4-hydroxy-6-hydroxymethyl-7,8-dihydropteridine diphosphate + 4-Aminobenzoate → Dihydropteroate + Diphosphate  (cytosol)
   Genes: 1265672.3.1692.peg
   MetaNetX MNXR69004

19. Meso-diaminopimelate D-dehydrogenase (DAPMDH), EC 1.4.1.16
   meso-2,6-Diaminoheptanedioate + H2O + NADP+ ⇌ H+ + L-2-Amino-6-oxopimelate + NADPH + Ammonium  (cytosol)
   Genes: 1265672.3.791.peg
   MetaNetX MNXR93769

20. Dihydroneopterin triphosphate pyrophosphatase (DNTPPA), EC 3.6.1.-
   7,8-dihydroneopterin 3-triphosphate(4-) + H2O → Dihydroneopterin monophosphate + H+ + Diphosphate  (cytosol)
   MetaNetX MNXR1717

21. Dihydroneopterin monophosphate dephosphorylase (DNMPPA), EC 3.6.1.-
   Dihydroneopterin monophosphate + H2O → Dihydroneopterin + phosphate  (cytosol)
   MetaNetX MNXR1716

22. dihydroneopterin aldolase (DHNPA), EC 4.1.2.25
   Dihydroneopterin → 2-Amino-4-hydroxy-6-hydroxymethyl-7,8-dihydropteridine + glycolaldehyde  (cytosol)
   Genes: 1265672.3.1776_7.peg
   MetaNetX MNXR1567

23. 2-amino-4-hydroxy-6-hydroxymethyldihydropteridine diphosphokinase (HPPK), EC 2.7.6.3
   2-Amino-4-hydroxy-6-hydroxymethyl-7,8-dihydropteridine + ATP → 2-Amino-4-hydroxy-6-hydroxymethyl-7,8-dihydropteridine diphosphate + AMP + H+  (cytosol)
   Genes: 1265672.3.4128.peg
   MetaNetX MNXR55638

24. 5-Formethyltetrahydrofolate Cyclo-Ligase (FTHFCL), EC 6.3.3.2
   5-formyltetrahydrofolate(2-) + ATP → ADP + 5,10-Methenyltetrahydrofolate + phosphate  (cytosol)
   Genes: (SA70_RS04155 or WP_006493293.1) or WP_001263741.1
   Rhea 10491; KEGG R02301; MetaNetX MNXR99668

25. GTP 7, 8-8, 9-Dihydrolase (r0120), EC 3.5.4.16
   GTP + H2O → Formamidopyrimidine nucleoside triphosphate  (cytosol)
   Genes: SA70_RS17105
   MetaNetX MNXR2834

26. Formamidopyrimidine Nucleoside Triphosphate 7, 8-8, 9-Dihydrolase (r0775), EC 3.5.4.16
   Formamidopyrimidine nucleoside triphosphate + H2O → 2,5-Diaminopyrimidine nucleoside triphosphate + Formate + H+  (cytosol)
   Genes: SA70_RS17105
   MetaNetX MNXR85297

27. GTP 7, 8-8, 9-Dihydrolase (r0777), EC 3.5.4.16
   2,5-Diaminopyrimidine nucleoside triphosphate → 2,5-Diamino-6-(5-triphosphoryl-3,4-trihydroxy-2-oxopentyl)- amino-4-oxopyrimidine  (cytosol)
   Genes: SA70_RS17105
   MetaNetX MNXR74388

28. 2-Amino-4-Hydroxy-6- (Erythro-1, 2, 3-Trihydroxypropyl) Dihydropteridine Triphosphate 7, 8-8, 9-Dihydrolase (r0708), EC 3.5.4.16
   7,8-dihydroneopterin 3-triphosphate(4-) + H2O → 2,5-Diamino-6-(5-triphosphoryl-3,4-trihydroxy-2-oxopentyl)- amino-4-oxopyrimidine  (cytosol)
   Genes: SA70_RS17105
   MetaNetX MNXR74304

Genes: WP_001285165.1, SA70_RS22940, 1265672.3.3083.peg, 1265672.3.2571_22.peg, 1265672.3.3173_21.peg, 1265672.3.791.peg, WP_000624379.1, SA70_RS05065, 1265672.3.1036_12.peg, 1265672.3.133_11_19.peg, 1265672.3.1776_7.peg, SA70_RS08205, WP_000764711.1, WP_000445179.1, 1265672.3.1692.peg, SA70_RS09105, WP_001028589.1, SA70_RS00670, SA70_RS04155, WP_006493293.1, WP_001263741.1, WP_001191152.1, SA70_RS12135, WP_000972961.1, 1265672.3.4128.peg, WP_000007508.1, SA70_RS18145, SA70_RS02240, SA70_RS17105